# Degradation of aromatic compounds - Pyruvatibacter mobilis
KEGG pathway pmob01220
Organism: Pyruvatibacter mobilis (Prokaryotes > Bacteria > Alphaproteobacteria > Pyruvatibacter)
Genes are placed on KEGG's reference pathway by orthology. The organism may not use every step.
Class: Pathway map

Reactions
trans-Cinnamate => cis-3-(3-Carboxyethenyl)-3,5-cyclohexadiene-1,2-diol. trans-Cinnamate + Oxygen + NADH + H+ <=> cis-3-(3-Carboxyethenyl)-3,5-cyclohexadiene-1,2-diol + NAD+ (R06783, EC 1.14.12.19). Catalysed by 3-phenylpropionate/trans-cinnamate dioxygenase ferredoxin reductase component: HG718_11980.
2-Oxo-2,3-dihydrofuran-5-acetate => 3-Oxoadipate. 2-Oxo-2,3-dihydrofuran-5-acetate + H2O <=> 3-Oxoadipate (R02991, EC 3.1.1.24). Catalysed by 3-oxoadipate enol-lactonase: HG718_04355.
epsilon-Caprolactone => 6-Hydroxyhexanoic acid. epsilon-Caprolactone + H2O <=> 6-Hydroxyhexanoic acid (R03751, EC 3.1.1.17, 3.1.1.83). Catalysed by gluconolactonase: HG718_02890, HG718_03390; epsilon-lactone hydrolase: HG718_00835, HG718_01535, HG718_09215, HG718_11230.
(4R,7R)-4-Isopropenyl-7-methyl-2-oxo-oxepanone => (3R)-6-Hydroxy-3-isopropenyl-heptanoate. (4R,7R)-4-Isopropenyl-7-methyl-2-oxo-oxepanone + H2O <=> (3R)-6-Hydroxy-3-isopropenyl-heptanoate (R06390, EC 3.1.1.83). Catalysed by epsilon-lactone hydrolase: HG718_00835, HG718_01535, HG718_09215, HG718_11230.
Phenylpropanoate => cis-3-(Carboxy-ethyl)-3,5-cyclo-hexadiene-1,2-diol. Phenylpropanoate + Oxygen + NADH + H+ <=> cis-3-(Carboxy-ethyl)-3,5-cyclo-hexadiene-1,2-diol + NAD+ (R06782, EC 1.14.12.19). Catalysed by 3-phenylpropionate/trans-cinnamate dioxygenase ferredoxin reductase component: HG718_11980.
1-Hydroxymethylnaphthalene => 1-Naphthaldehyde. 1-Hydroxymethylnaphthalene + NAD+ <=> 1-Naphthaldehyde + NADH + H+ (R06917, EC 1.1.1.1). Catalysed by S-(hydroxymethyl)glutathione dehydrogenase / alcohol dehydrogenase: HG718_06690; alcohol dehydrogenase, propanol-preferring: HG718_08240.
(2-Naphthyl)methanol => 2-Naphthaldehyde. (2-Naphthyl)methanol + NAD+ <=> 2-Naphthaldehyde + NADH + H+ (R06927, EC 1.1.1.1). Catalysed by S-(hydroxymethyl)glutathione dehydrogenase / alcohol dehydrogenase: HG718_06690; alcohol dehydrogenase, propanol-preferring: HG718_08240.
